One subsystem of filtered-Reactions.tbl (DriesClose/Validation-PaRMMoSaHN), a genome-scale metabolic model of an organism or community that the file does not name: 3 reactions and 1 gene.

- S-Adenosyl-L-methionine + Demethylphylloquinone => H+ + S-Adenosyl-homocysteine + Vitamin K1 in the cytosol. rxn04674 (EC 2.1.1.163), encoded by MAHDIM_09405.
- S-Adenosyl-L-methionine + 2-Demethylmenaquinol 8 => H+ + S-Adenosyl-homocysteine + Menaquinol 8 in the cytosol. S-adenosylmethione:2-demthylmenaquinole methyltransferase (menaquinone 8) (EC 2.1.1.163), encoded by MAHDIM_09405.
- S-Adenosyl-L-methionine + 2-[(2E,6E,10E,14E,18E)-3,7,11,15,19,23-hexamethyltetracosa-2,6,10,14,18,22-hexaen-1-yl]naphthalene-1,4-diol => H+ + S-Adenosyl-homocysteine + Menaquinol6 in the cytosol. RXN-9220 (EC 2.1.1.163), encoded by MAHDIM_09405.

Subsystem: menaquinol-8 biosynthesis